Purine catabolism in Holdemania filiformis
Subsystem of Holdemania filiformis VPI J1-31B-1, DSM 12042 (opencobra/cobratoolbox), a genome-scale metabolic model of Holdemania filiformis. It holds 12 reactions and 7 genes.

1. 5aizc decarboxylase
   5-amino-1-(5-phospho-D-ribosyl)imidazole-4-carboxylate + H+ → 5-amino-1-(5-phospho-D-ribosyl)imidazole + CO2  (cytosol)
   Genes: 545696.5.peg.2595

2. Adenosine Deaminase, EC 3.5.4.4
   Adenosine + H2O + H+ → Inosine + Ammonium  (cytosol)
   Genes: 545696.5.peg.1219 or 545696.5.peg.3375

3. Purine-Nucleoside Phosphorylase (Inosine), EC 2.4.2.1, 2.4.2.15
   Inosine + phosphate ⇌ Hypoxanthine + alpha-D-Ribose 1-phosphate  (cytosol)
   Genes: 545696.5.peg.2454 or 545696.5.peg.3433

4. Purine-Nucleoside Phosphorylase (Deoxyinosine), EC 2.4.2.1, 2.4.2.4
   Deoxyinosine + phosphate ⇌ 2-Deoxy-D-ribose 1-phosphate + Hypoxanthine  (cytosol)
   Genes: 545696.5.peg.2454 or 545696.5.peg.3433

5. Purine-Nucleoside Phosphorylase (Deoxyadenosine), EC 2.4.2.1
   2-deoxyadenosine + phosphate ⇌ 2-Deoxy-D-ribose 1-phosphate + Adenine  (cytosol)
   Genes: 545696.5.peg.2454 or 545696.5.peg.3433

6. Purine-Nucleoside Phosphorylase (Deoxyguanosine), EC 2.4.2.1, 2.4.2.4
   Deoxyguanosine + phosphate ⇌ 2-Deoxy-D-ribose 1-phosphate + Guanine  (cytosol)
   Genes: 545696.5.peg.2454 or 545696.5.peg.3433

7. Purine-Nucleoside Phosphorylase (Guanosine), EC 2.4.2.1, 2.4.2.15
   Guanosine + phosphate ⇌ Guanine + alpha-D-Ribose 1-phosphate  (cytosol)
   Genes: 545696.5.peg.2454 or 545696.5.peg.3433

8. adenosine hydrolase, EC 3.2.2.1, 3.2.2.7, 3.2.2.8
   Adenosine + H2O → Adenine + D-ribose  (cytosol)
   Genes: 545696.5.peg.1417

9. R06605 (unclear reaction, KEGG)
   5-Hydroxy-2-oxo-4-ureido-2,5-dihydro-1H-imidazole-5-carboxylate + H+ → (R)-Allantoin + CO2  (cytosol)

10. 2-oxo-4-hydroxy-4-carboxy-5-ureidoimidazoline decarboxylase
   5-Hydroxy-2-oxo-4-ureido-2,5-dihydro-1H-imidazole-5-carboxylate + H+ → Allantoin + CO2  (cytosol)

11. RE3352C
   5-Hydroxyisourate + H2O ⇌ Allantoin + CO2  (cytosol)

12. Xanthine phosphoribosyltransferase, reversible
   Diphosphate + Xanthosine 5-phosphate ⇌ 5-Phospho-alpha-D-ribose 1-diphosphate + Xanthine  (cytosol)
   Genes: 545696.5.peg.934

Genes: 545696.5.peg.2595, 545696.5.peg.1219, 545696.5.peg.3375, 545696.5.peg.1417, 545696.5.peg.2454, 545696.5.peg.3433, 545696.5.peg.934